One subsystem of metaCyc (sthiele/pyasp), a genome-scale metabolic model of an organism or community that the file does not name: 9 reactions.
The model file names no subsystems; reactions are grouped by the subsystem or pathway that their identifiers have in BiGG, VMH, KEGG or MetaCyc, so a group may be only a fragment of its pathway.

1. 2',4,4',6'-tetrahydroxychalcone:oxygen oxidoreductase
   butein: C15H12O5 + oxygen: O2 <-> H+: H + aureusidin: C15H9O6 + H2O: H2O  (CCO-CYTOSOL)

2. 2',3,4,4',6'-pentahydroxychalcone:oxygen oxidoreductase
   H+: H + 2'4'6'34-pentahydroxychalcone: C15H12O6 + oxygen: O2 <-> aureusidin: C15H9O6 + 2 H2O: H2O  (CCO-CYTOSOL)

3. RXN-8008
   2 H+: H + butein: C15H12O5 + oxygen: O2 <-> sulfuretin: C15H10O5 + 2 H2O: H2O  (CCO-CYTOSOL)

4. RXN-8012
   UDP-D-glucose: C15H24N2O17P2 + sulfuretin: C15H10O5 <-> H+: H + sulfuretin 6-glucoside: C21H20O10 + UDP: C9H11N2O12P2  (CCO-CYTOSOL)

5. RXN-8454
   tetrahydroxychalcone 4'-O-glucoside: C21H22O10 + oxygen: O2 <-> H+: H + aureusidin 6-O-glucoside: C21H19O11 + H2O: H2O  (CCO-CYTOSOL)

6. RXN-8456
   pentahydroxychalcone 4'-O-glucoside: C21H22O11 + oxygen: O2 <-> H+: H + bracteatin 6-O-glucoside: C21H19O12 + H2O: H2O  (CCO-CYTOSOL)

7. RXN-8011
   UDP-D-glucose: C15H24N2O17P2 + butein: C15H12O5 <-> H+: H + butein 4'-glucoside: C21H22O10 + UDP: C9H11N2O12P2  (CCO-CYTOSOL)

8. RXN-8453
   UDP-D-glucose: C15H24N2O17P2 + naringenin chalcone: C15H12O5 <-> H+: H + tetrahydroxychalcone 4'-O-glucoside: C21H22O10 + UDP: C9H11N2O12P2  (CCO-CYTOSOL)

9. RXN-8455
   UDP-D-glucose: C15H24N2O17P2 + 2'4'6'34-pentahydroxychalcone: C15H12O6 <-> H+: H + pentahydroxychalcone 4'-O-glucoside: C21H22O11 + UDP: C9H11N2O12P2  (CCO-CYTOSOL)

Subsystem: aurone biosynthesis